Cardiolipin Biosynthesis CL(18:1(9Z)/22:5(7Z,10Z,13Z,16Z,19Z)/20:5(5Z,8Z,11Z,14Z,17Z)/20:3(11Z,14Z,17Z)) (PW299325)

Organism: Mus musculus
Category: Metabolic
Propagated by homology from PW217905

Description:
Cardiolipin (CL) is an important component of the inner mitochondrial membrane where it constitutes about 20% of the total lipid composition. It is essential for the optimal function of numerous enzymes that are involved in mitochondrial energy metabolism (Wikipedia). Cardiolipin biosynthesis occurs mainly in the mitochondria, but there also exists an alternative synthesis route for CDP-diacylglycerol that takes place in the endoplasmic reticulum. This second route may supplement this pathway. All membrane-localized enzymes are coloured dark green in the image. First, dihydroxyacetone phosphate (or glycerone phosphate) from glycolysis is used by the cytosolic enzyme glycerol-3-phosphate dehydrogenase [NAD(+)] to synthesize sn-glycerol 3-phosphate. Second, the mitochondrial outer membrane enzyme glycerol-3-phosphate acyltransferase esterifies an acyl-group to the sn-1 position of sn-glycerol 3-phosphate to form 1-acyl-sn-glycerol 3-phosphate (lysophosphatidic acid or LPA). Third, the enzyme 1-acyl-sn-glycerol-3-phosphate acyltransferase converts LPA into phosphatidic acid (PA or 1,2-diacyl-sn-glycerol 3-phosphate) by esterifying an acyl-group to the sn-2 position of the glycerol backbone. PA is then transferred to the inner mitochondrial membrane to continue cardiolipin synthesis. Fourth, magnesium-dependent phosphatidate cytidylyltransferase catalyzes the conversion of PA into CDP-diacylglycerol. Fifth, CDP-diacylglycerol--glycerol-3-phosphate 3-phosphatidyltransferase synthesizes phosphatidylglycerophosphate (PGP). Sixth, phosphatidylglycerophosphatase and protein-tyrosine phosphatase dephosphorylates PGP to form phosphatidylglycerol (PG). Last, cardiolipin synthase catalyzes the synthesis of cardiolipin by transferring a phosphatidyl group from a second CDP-diacylglycerol to PG. It requires a divalent metal cation cofactor.

Reactions among these elements:
1. Dihydroxyacetone phosphate + NADH => Glycerol 3-phosphate + NAD; catalysed by Glycerol-3-phosphate dehydrogenase [NAD(+)], cytoplasmic (Gpd1)
2. Oleoyl-CoA + Glycerol 3-phosphate => Coenzyme A + LysoPA(18:1(9Z)/0:0); catalysed by Glycerol-3-phosphate acyltransferase (Gpam), glycerol-3-phosphate acyltransferase
3. LysoPA(18:1(9Z)/0:0) + Clupanodonoyl-CoA => PA(18:1(9Z)/22:5(7Z,10Z,13Z,16Z,19Z)) + Coenzyme A; catalysed by 1-Acyl-sn-glycerol-3-phosphate acyltransferase epsilon (Agpat5)
4. Cytidine triphosphate + PA(18:1(9Z)/22:5(7Z,10Z,13Z,16Z,19Z)) => Pyrophosphate + CDP-DG(18:1(9Z)/22:5(7Z,10Z,13Z,16Z,19Z)); catalysed by Phosphatidate cytidylyltransferase 2 (Cds2)
5. CDP-DG(18:1(9Z)/22:5(7Z,10Z,13Z,16Z,19Z)) + Glycerol 3-phosphate => PGP(18:1(9Z)/22:5(7Z,10Z,13Z,16Z,19Z)) + Cytidine monophosphate; catalysed by CDP-diacylglycerol--glycerol-3-phosphate 3-phosphatidyltransferase, mitochondrial (Pgs1)

Proteins:
Glycerol-3-phosphate dehydrogenase [NAD(+)], cytoplasmic (Gpd1, P13707); Glycerol-3-phosphate dehydrogenase [NAD(+)], cytoplasmic (Gpd1, Q5DTS5); 1-Acyl-sn-glycerol-3-phosphate acyltransferase epsilon (Agpat5, Q9D1E8); 1-acyl-sn-glycerol-3-phosphate acyltransferase epsilon (Agpat5, Q8CGN6); Phosphatidate cytidylyltransferase 2 (Cds2, Q99L43); Phosphatidate cytidylyltransferase 2 (Cds2, Q6NSU1); CDP-diacylglycerol--glycerol-3-phosphate 3-phosphatidyltransferase, mitochondrial (Pgs1, Q8BHF7); CDP-diacylglycerol--glycerol-3-phosphate 3-phosphatidyltransferase, mitochondrial (Pgs1, Q8R4R7); Phosphatidylglycerophosphatase and protein-tyrosine phosphatase 1 (Ptpmt1, Q66GT5); Phosphatidylglycerophosphatase and protein-tyrosine phosphatase 1 (Ptpmt1, Q9D622); Glycerol-3-phosphate acyltransferase; Cardiolipin synthase

Genes in the diagram:
Gpam, Crls1

Metabolites:
CDP-DG(18:1(9Z)/22:5(7Z,10Z,13Z,16Z,19Z)); Clupanodonoyl-CoA; Coenzyme A; Cytidine monophosphate; Cytidine triphosphate; Dihydroxyacetone phosphate; Glycerol 3-phosphate; Hydrogen Ion; LysoPA(18:1(9Z)/0:0); NAD; NADH; Oleoyl-CoA; PA(18:1(9Z)/22:5(7Z,10Z,13Z,16Z,19Z)); PG(16:0/16:0); PGP(18:1(9Z)/22:5(7Z,10Z,13Z,16Z,19Z)); Phosphate; Pyrophosphate; Water